Purine catabolism in Vibrio campbellii HY01
Subsystem of AGORA2 Vibrio campbellii HY01, a genome-scale metabolic model of Vibrio campbellii HY01, version 2.01. It holds 11 reactions and 15 genes.

- 5-amino-1-(5-phospho-D-ribosyl)imidazole-4-carboxylate + H+ => 5-amino-1-(5-phospho-D-ribosyl)imidazole + CO2 in the cytosol. 5aizc decarboxylase (EC 4.1.1.21), encoded by (Vibrio_campbellii_HY01__.RAST.CDS.2370 and Vibrio_campbellii_HY01__.RAST.CDS.2371) or Vibrio_campbellii_HY01__.RAST.CDS.2371 or Vibrio_campbellii_HY01__.RAST.CDS.2370. MetaNetX MNXR81638.
- Adenosine + H2O + H+ => Inosine + Ammonium in the cytosol. Adenosine Deaminase (EC 3.5.4.4), encoded by Vibrio_campbellii_HY01__.RAST.CDS.2234 or Vibrio_campbellii_HY01__.RAST.CDS.2233 or Vibrio_campbellii_HY01__.RAST.CDS.4143. Rhea 24411; KEGG R01560; MetaNetX MNXR95432.
- Inosine + phosphate <=> Hypoxanthine + alpha-D-Ribose 1-phosphate in the cytosol. Purine-Nucleoside Phosphorylase (Inosine) (EC 2.4.2.1, 2.4.2.15), encoded by Vibrio_campbellii_HY01__.RAST.CDS.1015 or Vibrio_campbellii_HY01__.RAST.CDS.3388. Rhea 27649; KEGG R01863; MetaNetX MNXR103347.
- Deoxyinosine + phosphate <=> 2-Deoxy-D-ribose 1-phosphate + Hypoxanthine in the cytosol. Purine-Nucleoside Phosphorylase (Deoxyinosine) (EC 2.4.2.1, 2.4.2.4), encoded by Vibrio_campbellii_HY01__.RAST.CDS.1015 or Vibrio_campbellii_HY01__.RAST.CDS.3388. Rhea 27753; KEGG R02748; MetaNetX MNXR103348.
- 2-deoxyadenosine + phosphate <=> 2-Deoxy-D-ribose 1-phosphate + Adenine in the cytosol. Purine-Nucleoside Phosphorylase (Deoxyadenosine) (EC 2.4.2.1), encoded by Vibrio_campbellii_HY01__.RAST.CDS.3388 or Vibrio_campbellii_HY01__.RAST.CDS.1015. Rhea 27745; KEGG R02557; MetaNetX MNXR103344.
- Deoxyguanosine + phosphate <=> 2-Deoxy-D-ribose 1-phosphate + Guanine in the cytosol. Purine-Nucleoside Phosphorylase (Deoxyguanosine) (EC 2.4.2.1, 2.4.2.4), encoded by Vibrio_campbellii_HY01__.RAST.CDS.3388 or Vibrio_campbellii_HY01__.RAST.CDS.1015. Rhea 27741; KEGG R01969; MetaNetX MNXR103346.
- Guanine + H2O + H+ => Ammonium + Xanthine in the cytosol. Guanine Deaminase (EC 3.5.4.3), encoded by Vibrio_campbellii_HY01__.RAST.CDS.2868 or Vibrio_campbellii_HY01__.RAST.CDS.2321. Rhea 14668; KEGG R01676; MetaNetX MNXR100464.
- Diphosphate + Xanthosine 5-phosphate <=> 5-Phospho-alpha-D-ribose 1-diphosphate + Xanthine in the cytosol. Xanthine phosphoribosyltransferase, reversible (EC 2.4.2.22, 2.4.2.8), encoded by Vibrio_campbellii_HY01__.RAST.CDS.2945 or Vibrio_campbellii_HY01__.RAST.CDS.5094. MetaNetX MNXR70076.
- Guanosine + phosphate <=> Guanine + alpha-D-Ribose 1-phosphate in the cytosol. Purine-Nucleoside Phosphorylase (Guanosine) (EC 2.4.2.1, 2.4.2.15), encoded by Vibrio_campbellii_HY01__.RAST.CDS.3388 or Vibrio_campbellii_HY01__.RAST.CDS.1015. Rhea 13236; KEGG R02147; MetaNetX MNXR103345.
- Adenosine + H2O => Adenine + D-ribose in the cytosol. adenosine hydrolase (EC 3.2.2.8), encoded by Vibrio_campbellii_HY01__.RAST.CDS.691 or Vibrio_campbellii_HY01__.RAST.CDS.3824. MetaNetX MNXR68287.
- H2O + IMP => Inosine + phosphate in the cytosol. 5-Nucleotidase (IMP) (EC 3.1.3.5, 3.1.3.99), encoded by Vibrio_campbellii_HY01__.RAST.CDS.4938 or Vibrio_campbellii_HY01__.RAST.CDS.1951. Rhea 27721; KEGG R01126; MetaNetX MNXR102030.